Lactobacillus plantarum strain Lp790 (Tjmoutinho/Lactobacillus): genome-scale metabolic model of Lactiplantibacillus plantarum
File 1590.483.xml in the GitHub repository Tjmoutinho/Lactobacillus.

The model has 1108 reactions, 1155 metabolites and 719 genes. Metabolites by compartment: cytosol 1057, extracellular 98.
The model file names no subsystems; reactions are grouped by the subsystem or pathway that their identifiers have in BiGG, VMH, KEGG or MetaCyc, so a group may be only a fragment of its pathway.

Subsystems (reactions, genes):
- Reactions with no subsystem: 280, 266
- Transport: 108, 126
- Exchange and demand reactions: 99, 0
- Purine metabolism: 46, 46
- Pyrimidine metabolism: 43, 44
- Glycolysis / Gluconeogenesis: 22, 41
- Arginine and proline metabolism: 21, 18
- Glycine, serine and threonine metabolism: 21, 30
- Fatty acid biosynthesis: 18, 5
- Cysteine and methionine metabolism: 17, 18
- Phenylalanine, tyrosine and tryptophan biosynthesis: 16, 15
- Porphyrin and chlorophyll metabolism: 16, 3
- Galactose metabolism: 15, 22
- Histidine metabolism: 15, 18
- Amino sugar and nucleotide sugar metabolism: 15, 18
- Alanine, aspartate and glutamate metabolism: 14, 23
- Pentose phosphate pathway: 13, 22
- Pantothenate and CoA biosynthesis: 11, 8
- One carbon pool by folate: 11, 7
- Folate biosynthesis: 10, 8
- Pentose and glucuronate interconversions: 10, 13
- Glycerophospholipid metabolism: 10, 11
- Terpenoid backbone biosynthesis: 9, 11
- Pyruvate metabolism: 9, 20
- Fructose and mannose metabolism: 9, 13
- Starch and sucrose metabolism: 8, 17
- Propanoate metabolism: 8, 14
- Riboflavin metabolism: 8, 6
- Thiamine metabolism: 8, 7
- Nicotinate and nicotinamide metabolism: 8, 17
- Peptidoglycan biosynthesis: 7, 5
- Streptomycin biosynthesis: 7, 10
- Lysine biosynthesis: 7, 4
- Vitamin B6 metabolism: 7, 4
- Glyoxylate and dicarboxylate metabolism: 7, 7
- Naphthalene degradation: 7, 6
- Ubiquinone and other terpenoid-quinone biosynthesis: 7, 8
- Primary bile acid biosynthesis: 6, 4
- Anthocyanin biosynthesis: 6, 1
- Glutathione metabolism: 5, 5
- Sphingolipid metabolism: 4, 9
- beta-Alanine metabolism: 4, 4
- Atrazine degradation: 4, 3
- Steroid biosynthesis: 4, 1
- Retinol metabolism: 4, 6
- Carbon fixation in photosynthetic organisms: 4, 6
- Tryptophan metabolism: 4, 5
- Glycerolipid metabolism: 4, 9
- Methane metabolism: 3, 5
- Phenylalanine metabolism: 3, 4
- Citrate cycle (TCA cycle): 3, 4
- Phosphonate and phosphinate metabolism: 3, 3
- Taurine and hypotaurine metabolism: 3, 6
- Geraniol degradation: 3, 1
- Lysine degradation: 3, 2
- Aminobenzoate degradation: 3, 2
- Valine, leucine and isoleucine degradation: 3, 1
- superpathway of chorismate metabolism: 3, 2
- Drug metabolism - cytochrome P450: 3, 5
- D-Glutamine and D-glutamate metabolism: 3, 3
- Limonene and pinene degradation: 2, 1
- Ascorbate and aldarate metabolism: 2, 3
- Inositol phosphate metabolism: 2, 1
- Arachidonic acid metabolism: 2, 1
- Ether lipid metabolism: 2, 1
- Polycyclic aromatic hydrocarbon degradation: 2, 1
- Chloroalkane and chloroalkene degradation: 2, 5
- Fatty Acid Degradation: 2, 5
- D-Alanine metabolism: 2, 2
- Carotenoid biosynthesis: 2, 2
- Glycosphingolipid biosynthesis - ganglio series: 2, 7
- Benzoate degradation: 2, 2
- Zeatin biosynthesis: 2, 1
- Drug metabolism - other enzymes: 2, 2
- Tyrosine metabolism: 2, 10
- Biosynthesis of siderophore group nonribosomal peptides: 1, 1
- S-adenosyl-L-methionine cycle I: 1, 1
- superpathway of purines degradation in plants: 1, 1
- homospermidine biosynthesis: 1, 1
- (aminomethyl)phosphonate degradation: 1, 1
- Tropane, piperidine and pyridine alkaloid biosynthesis: 1, 1
- 2-deoxy-D-glucose 6-phosphate degradation: 1, 1
- pyruvate fermentation to opines: 1, 1
- L-proline biosynthesis II (from arginine): 1, 4
- poly(ribitol phosphate) wall teichoic acid biosynthesis I (B. subtilis): 1, 1
- fructan biosynthesis: 1, 5
- glycerol degradation I: 1, 5
- citrate lyase activation: 1, 1
- Clavulanic acid biosynthesis: 1, 2
- Synthesis and degradation of ketone bodies: 1, 1
- Lipoic acid metabolism: 1, 2
- Flavone and flavonol biosynthesis: 1, 2
- Butanoate metabolism: 1, 2
- rubber biosynthesis: 1, 1
- Nitrogen metabolism: 1, 1
- sophoraflavanone G biosynthesis: 1, 1
- galactitol degradation: 1, 1
- glycerol degradation V: 1, 10
- heterolactic fermentation: 1, 2
- ATP biosynthesis: 1, 4
- Lipopolysaccharide biosynthesis: 1, 1
- superpathway of methylglyoxal degradation: 1, 2
- aerobic respiration I (cytochrome c): 1, 1
- dibenzothiophene desulfurization: 1, 3
- lactose degradation II: 1, 6
- Cyanoamino acid metabolism: 1, 1
- ophiobolin F biosynthesis: 1, 3
- Metabolism of xenobiotics by cytochrome P450: 1, 5
- L-methionine salvage from L-homocysteine: 1, 1
- L-lysine biosynthesis V: 1, 1
- Sesquiterpenoid and triterpenoid biosynthesis: 1, 1
- superpathway of cytosolic glycolysis (plants), pyruvate dehydrogenase and TCA cycle: 1, 3
- Styrene degradation: 1, 1
- C5-Branched dibasic acid metabolism: 1, 1
- sedoheptulose bisphosphate bypass: 1, 3
- pentose phosphate pathway (oxidative branch) I: 1, 1
- superpathway of pentose and pentitol degradation: 1, 5
- superpathway of ergosterol biosynthesis I: 1, 0
- L-isoleucine degradation I: 1, 0
- enterobacterial common antigen biosynthesis: 1, 0
- L-leucine degradation I: 1, 0

Biomass reaction GramPositiveBiomass auto biomass: 41.2914 ATP + 0.00793966 NAD + 0.00793966 NADP + 0.00793966 CoA + 0.00793966 FAD + 0.00793966 Pyridoxal phosphate + 0.00793966 S-Adenosyl-L-methionine + 0.261005 L-Glutamate + 0.00793966 Heme + 0.00793966 Mn2+ + 0.409331 Glycine + 0.00793966 Zn2+ + 0.267561 L-Alanine + 0.0424026 GTP + 0.323695 L-Lysine + 0.148326 L-Aspartate + 0.00793966 GSH + 0.00793966 Sulfate + 0.193398 L-Arginine + 0.0261242 CTP + 0.261005 L-Glutamine + 0.216753 L-Serine + 0.00793966 TPP + 0.00793966 Cu2+ + 0.113498 L-Methionine + 0.0282247 UTP + 0.00793966 Ca2+ + 0.0544956 L-Tryptophan + 0.176189 L-Phenylalanine + 41.257 H+ + 0.11104 L-Tyrosine + 0.056954 L-Cysteine + 0.00793966 Tetrahydrofolate + 0.00793966 Cl- + 0.34746 L-Leucine + 0.0150151 dATP + 0.00793966 Putrescine + 0.0819482 L-Histidine + 0.161028 L-Proline + 0.148326 L-Asparagine + 0.00793966 Co2+ + 0.307716 L-Valine + 0.186842 L-Threonine + 0.00793966 Calomide + 0.00793966 10-Formyltetrahydrofolate + 0.00793966 K+ + 0.00793966 Riboflavin + 0.0118599 dGTP + 0.00793966 Mg + 0.00793966 Spermidine + 0.270429 L-Isoleucine + 0.00793966 5-Methyltetrahydrofolate + 0.0118599 dCTP + 0.0150151 TTP + 0.00793966 Siroheme + 0.00180606 Bactoprenyl diphosphate + 0.00793966 Fe2+ + 0.00793966 fe3 + 0.00180606 tcam + 0.00793966 ACP + 0.00793966 2-Demethylmenaquinone 8 + 0.00793966 Menaquinone 8 + 0.00858713 phosphatidylethanolamine dioctadecanoyl + 0.00858713 Phosphatidylglycerol dioctadecanoyl + 0.00793966 Ubiquinone-8 + 0.00180606 Peptidoglycan polymer (n subunits) + 0.00180606 glycerol teichoic acid (n=45), linked, unsubstituted + 0.00180606 glycerol teichoic acid (n=45), linked, D-ala substituted + 0.00180606 glycerol teichoic acid (n=45), linked, glucose substituted + 0.00858713 Diisoheptadecanoylphosphatidylethanolamine + 0.00858713 Dianteisoheptadecanoylphosphatidylethanolamine + 0.00858713 Diisoheptadecanoylphosphatidylglycerol + 0.00858713 Dianteisoheptadecanoylphosphatidylglycerol + 0.00180606 Stearoyllipoteichoic acid (n=24), linked, unsubstituted + 0.00180606 Isoheptadecanoyllipoteichoic acid (n=24), linked, unsubstituted + 0.00180606 Anteisoheptadecanoyllipoteichoic acid (n=24), linked, unsubstituted + 0.00180606 Stearoyllipoteichoic acid (n=24), linked, glucose substituted + 0.00180606 Isoheptadecanoyllipoteichoic acid (n=24), linked, glucose substituted + 0.00180606 Anteisoheptadecanoyllipoteichoic acid (n=24), linked, glucose substituted + 0.00180606 Stearoyllipoteichoic acid (n=24), linked, N-acetyl-D-glucosamine + 0.00180606 Isoheptadecanoyllipoteichoic acid (n=24), linked, N-acetyl-D-glucosamine + 0.00180606 Anteisoheptadecanoyllipoteichoic acid (n=24), linked, N-acetyl-D-glucosamine + 0.00180606 Stearoyllipoteichoic acid (n=24), linked, D-alanine substituted + 0.00180606 Isoheptadecanoyllipoteichoic acid (n=24), linked, D-alanine substituted + 0.00180606 Anteisoheptadecanoyllipoteichoic acid (n=24), linked, D-alanine substituted + 0.00858713 Stearoylcardiolipin (B. subtilis) + 0.00858713 Isoheptadecanoylcardiolipin (B. subtilis) + 0.00858713 Anteisoheptadecanoylcardiolipin (B. subtilis) + Protein biosynthesis + DNA replication + RNA transcription => 45.354 H2O + 41.257 ADP + 41.2491 Phosphate + 0.184896 PPi + 0.00793966 Dimethylbenzimidazole + 0.00793966 Cobinamide + Biomass + 0.00793966 apo-ACP + 0.00722423 Peptidoglycan polymer (n-1 subunits)